Histidine metabolism in secondary endosymbiont of Ctenarytaina eucalypti
Subsystem of KBase model GCF_000287335.1, a genome-scale metabolic model of secondary endosymbiont of Ctenarytaina eucalypti. It holds 9 reactions.
The model file names no subsystems; reactions are grouped by the subsystem or pathway that their identifiers have in BiGG, VMH, KEGG or MetaCyc, so a group may be only a fragment of its pathway.

1. 1-(5-phospho-D-ribosyl)-ATP:diphosphate phospho-alpha-D-ribosyl-transferase (rxn00789_c0), EC 2.4.2.17
   ATP + PRPP -> PPi + H+ + Phosphoribosyl-ATP  (cytosol)
   KEGG R01071

2. Phosphoribosyl-ATP pyrophosphohydrolase (rxn02834_c0), EC 3.6.1.31
   H2O + Phosphoribosyl-ATP -> PPi + 2 H+ + Phosphoribosyl-AMP  (cytosol)
   KEGG R04035

3. 1-(5-phospho-D-ribosyl)-AMP 1,6-hydrolase (rxn02835_c0), EC 3.5.4.19
   H2O + Phosphoribosyl-AMP -> phosphoribosylformiminoaicar-phosphate  (cytosol)
   KEGG R04037

4. N-(5'-Phospho-D-ribosylformimino)-5-amino-1- (5''-phospho-D-ribosyl)-4-imidazolecarboxamide ketol-isomerase (rxn03175_c0), EC 5.3.1.16
   H+ + phosphoribosylformiminoaicar-phosphate -> phosphoribulosylformimino-AICAR-phosphate  (cytosol)
   KEGG R04640

5. Imidazole-glycerol-3-phosphate synthase (rxn03135_c0), EC 2.4.2.-, 4.1.3.-, 4.3.2.10
   L-Glutamine + phosphoribulosylformimino-AICAR-phosphate -> L-Glutamate + 2 H+ + D-erythro-imidazol-glycerol-phosphate + AICAR  (cytosol)
   KEGG R04558

6. 5-Amino-2-oxopentanoate:2-oxoglutarate aminotransferase (rxn02320_c0), EC 2.6.1.9
   L-Glutamate + imidazole acetol-phosphate -> 2-Oxoglutarate + L-histidinol-phosphate  (cytosol)
   KEGG R03243

7. L-Histidinol-phosphate phosphohydrolase (rxn02160_c0), EC 3.1.3.15
   H2O + L-histidinol-phosphate -> Phosphate + L-Histidinol  (cytosol)
   KEGG R03013

8. L-Histidinol:NAD+ oxidoreductase (rxn00859_c0), EC 1.1.1.23
   H2O + 2 NAD + L-Histidinol -> 2 NADH + 3 H+ + L-Histidine  (cytosol)
   KEGG R01158

9. D-erythro-1-(Imidazol-4-yl)glycerol 3-phosphate hydro-lyase (rxn02473_c0), EC 4.2.1.19
   D-erythro-imidazol-glycerol-phosphate -> H2O + imidazole acetol-phosphate  (cytosol)
   KEGG R03457